One subsystem of Path2Models BMID000000140381, a genome-scale metabolic model of Leptothrix cholodnii (strain ATCC 51168 / LMG 8142 / SP-6): 19 reactions and 32 genes.
The model assigns no subsystems; reactions are grouped by the KEGG pathway of their KEGG reaction, so a group may be only a fragment of its pathway. Arrows are two-way because the pipeline did not curate directions.

1. CDP-diacylglycerol:L-serine 3-phosphatidyltransferase, EC 2.7.8.8
   H(+) + CMP + 3-sn-phosphatidyl-L-serine <=> a CDP-diacylglycerol + L-serine  (intracellular)
   Genes: Lcho_2890 or MetaCyc_GHYL_2937_MONOMER

2. CTP:phosphatidate cytidyltransferase, EC 2.7.7.41
   H(+) + diphosphate(3-) + a CDP-diacylglycerol <=> H(+) + a 1,2-diacylglycerol-3-phosphate + CTP(3-)  (intracellular)
   Genes: Lcho_2845 or MetaCyc_GHYL_2891_MONOMER

3. acyl-CoA:1-acyl-sn-glycerol-3-phosphate 2-O-acyltransferase, EC 2.3.1.51
   a 1,2-diacylglycerol-3-phosphate + CoA <=> 1-acyl-sn-glycerol 3-phosphate + acyl-CoA  (intracellular)
   Genes: Lcho_0213 or Lcho_3957

4. acyl-CoA:sn-glycerol-3-phosphate 1-O-acyltransferase, EC 2.3.1.15
   CoA + 1-acyl-sn-glycerol 3-phosphate <=> acyl-CoA + sn-glycerol 3-phosphate(2-)  (intracellular)
   Genes: Lcho_0612 or Lcho_2586 or MetaCyc_GHYL_619_MONOMER

5. sn-Glycero-3-phosphoethanolamine glycerophosphohydrolase, EC 3.1.4.2, 3.1.4.46
   H2O + sn-glycero-3-phosphoethanolamine zwitterion <=> H(+) + ethanolamine + sn-glycerol 3-phosphate(2-)  (intracellular)
   Genes: Lcho_0749 or Lcho_3369

6. ethanolamine ammonia-lyase (acetaldehyde-forming), EC 4.3.1.7
   NH4(+) + acetaldehyde <=> ethanolamine  (intracellular)
   Genes: Lcho_2801 or Lcho_2802 or MetaCyc_GHYL_2846_MONOMER or MetaCyc_GHYL_2847_MONOMER

7. L-1-phosphatidylethanolamine:L-serine phosphatidyltransferase, EC 2.7.8.29
   ethanolamine + 3-sn-phosphatidyl-L-serine <=> sn-glycero-3-phosphoethanolamine zwitterion + L-serine  (intracellular)
   Genes: Lcho_3604 or Lcho_4251

8. Phsophatidyl-L-serine carboxy-lyase, EC 4.1.1.65
   H(+) + 3-sn-phosphatidyl-L-serine <=> CO(2) + sn-glycero-3-phosphoethanolamine zwitterion  (intracellular)
   Genes: Lcho_3604 or Lcho_4251 or MetaCyc_GHYL_3652_MONOMER or MetaCyc_GHYL_1641_MONOMER or MetaCyc_GHYL_4306_MONOMER

9. sn-Glycerol-3-phosphate:NAD+ 2-oxidoreductase, EC 1.1.1.261, 1.1.1.8, 1.1.1.94
   H(+) + NADH(2-) + glycerone phosphate <=> sn-glycerol 3-phosphate(2-) + NAD(+)  (intracellular)
   Genes: Lcho_3814 or MetaCyc_GHYL_3267_MONOMER

10. sn-Glycerol-3-phosphate:NADP+ 2-oxidoreductase, EC 1.1.1.261, 1.1.1.94
   H(+) + NADPH + glycerone phosphate <=> NADP(+) + sn-glycerol 3-phosphate(2-)  (intracellular)
   Genes: Lcho_3814 or MetaCyc_GHYL_3267_MONOMER or MetaCyc_GHYL_3862_MONOMER

11. sn-Glycerol-3-phosphate:(acceptor) 2-oxidoreductase, EC 1.1.5.3, 1.1.99.5
   H(+) + sn-glycerol 3-phosphate(2-) + FAD <=> H(+) + FADH2 + glycerone phosphate  (intracellular)
   Genes: Lcho_3221

12. Phosphatidylglycerophosphate phosphohydrolase, EC 3.1.3.27
   H2O + 3-(3-sn-phosphatidyl)-sn-glycerol 1-phosphate <=> sn-glycerol 3-phosphate(2-) + phosphate  (intracellular)
   Genes: Lcho_3920 or MetaCyc_GHYL_3973_MONOMER

13. sn-Glycero-3-phosphocholine glycerophosphohydrolase, EC 3.1.4.2, 3.1.4.46
   H2O + L-alpha-glycerophosphocholine <=> H(+) + sn-glycerol 3-phosphate(2-) + choline  (intracellular)
   Genes: Lcho_0749 or Lcho_3369

14. CDP-diacylglycerol:sn-glycerol-3-phosphate 3-phosphatidyltransferase, EC 2.7.8.5
   H(+) + CMP + 3-(3-sn-phosphatidyl)-sn-glycerol 1-phosphate <=> a CDP-diacylglycerol + sn-glycerol 3-phosphate(2-)  (intracellular)
   Genes: Lcho_1931 or MetaCyc_GHYL_1962_MONOMER

15. CDP-diacylglycerol:phosphatidylglycerol 3-phosphatidyltransferase, EC 2.7.8.-, 2.7.8.5
   H(+) + CMP + a cardiolipin <=> a CDP-diacylglycerol + sn-glycerol 3-phosphate(2-)  (intracellular)
   Genes: Lcho_4017

16. R07390, EC 2.7.8.-
   alditol + a cardiolipin <=> 2 sn-glycerol 3-phosphate(2-)  (intracellular)
   Genes: Lcho_4017

17. ATP:1,2-diacylglycerol 3-phosphotransferase, EC 2.7.1.107
   H(+) + a 1,2-diacylglycerol-3-phosphate + ADP <=> ATP + 1,2-diacyl-sn-glycerol  (intracellular)
   Genes: Lcho_2898 or MetaCyc_GHYL_2945_MONOMER or MetaCyc_GHYL_3678_MONOMER

18. 1,2-diacyl-sn-glycerol 3-phosphate phosphohydrolase, EC 3.1.3.4, 3.1.3.81
   1,2-diacyl-sn-glycerol + phosphate <=> a 1,2-diacylglycerol-3-phosphate + H2O  (intracellular)
   Genes: Lcho_2898

19. CTP:1,2-diacyl-sn-glycerol 3-phosphotransferase, EC 2.7.1.174
   H(+) + a 1,2-diacylglycerol-3-phosphate + CDP <=> 1,2-diacyl-sn-glycerol + CTP(3-)  (intracellular)
   Genes: Lcho_2898

Subsystem: Glycerophospholipid metabolism